SRR9274744.asm1 (Gibbons-Lab/2021_microbiome_course_data): Xenobiotic tolerance
Organism: an organism or community that the file does not name
11 reactions and 4 genes.
The model file names no subsystems; reactions are grouped by the subsystem or pathway that their identifiers have in BiGG, VMH, KEGG or MetaCyc, so a group may be only a fragment of its pathway.

1. TNT nitroreductase 4 Hydroxylamino 2 6 dinitrotoluene
   H+ + 2 Nicotinamide adenine dinucleotide phosphate - reduced + 2 4 6 Trinitrotoluene -> 4 Hydroxylamino 2 6 dinitrotoluene + H2O + 2 Nicotinamide adenine dinucleotide phosphate  (cytosol)
   Genes: k141_0_38

2. 2 4 6 dinitrotoluene meisenheimer dihydrideTNT derived hydroxylamines condensation
   4 Hydroxylamino 2 6 dinitrotoluene + 2 4 6 trinitrotoluene Meisenheimer dihydride complex -> N N bis 3 5 dinitrotolyl amine + H2O + Nitrite  (cytosol)
   Genes: none (spontaneous)

3. N N bis 3 5 dinitrotolyl  amine extrusion pump
   N N bis 3 5 dinitrotolyl amine [cytosol] + H+ [periplasm] -> N N bis 3 5 dinitrotolyl amine [extracellular space] + H+ [cytosol]
   Genes: k141_156_24 and k141_53_27 and k141_97_16

4. TNT nitroreductase 4 Hydroxylamino 2 6 dinitrotoluene
   H+ + 2 Nicotinamide adenine dinucleotide - reduced + 2 4 6 Trinitrotoluene -> 4 Hydroxylamino 2 6 dinitrotoluene + H2O + 2 Nicotinamide adenine dinucleotide  (cytosol)
   Genes: k141_0_38

5. TNT nitroreductase 2 Hydroxylamino 4 6 dinitrotoluene
   H+ + 2 Nicotinamide adenine dinucleotide phosphate - reduced + 2 4 6 Trinitrotoluene -> 2 Hydroxylamino 4 6 dinitrotoluene + H2O + 2 Nicotinamide adenine dinucleotide phosphate  (cytosol)
   Genes: k141_0_38

6. 2 4 6 dinitrotoluene meisenheimer dihydrideTNT derived hydroxylamines condensation
   2 Hydroxylamino 4 6 dinitrotoluene + 2 4 6 trinitrotoluene Meisenheimer dihydride complex -> N 2 methyl 3 5 dinitrophenyl 4 methyl 3 5 dinitroaniline + H2O + Nitrite  (cytosol)
   Genes: none (spontaneous)

7. N  2 methyl 3 5 dinitrophenyl  4 methyl 3 5 dinitroaniline extrusion pump
   N 2 methyl 3 5 dinitrophenyl 4 methyl 3 5 dinitroaniline [cytosol] + H+ [periplasm] -> N 2 methyl 3 5 dinitrophenyl 4 methyl 3 5 dinitroaniline [extracellular space] + H+ [cytosol]
   Genes: k141_156_24 and k141_53_27 and k141_97_16

8. TNT nitroreductase 2 Hydroxylamino 4 6 dinitrotoluene
   H+ + 2 Nicotinamide adenine dinucleotide - reduced + 2 4 6 Trinitrotoluene -> 2 Hydroxylamino 4 6 dinitrotoluene + H2O + 2 Nicotinamide adenine dinucleotide  (cytosol)
   Genes: k141_0_38

9. TNT nitroreductase Meisenheimer monohydride complex forming
   H+ + Nicotinamide adenine dinucleotide phosphate - reduced + 2 2 4 6 Trinitrotoluene -> Nicotinamide adenine dinucleotide phosphate + 2 2 4 6 Trinitrotoluene Meisenheimer monohydride complex  (cytosol)

10. TNT nitroreductase Meisenheimer dihydride complex forming
   H+ + Nicotinamide adenine dinucleotide phosphate - reduced + 2 2 4 6 Trinitrotoluene Meisenheimer monohydride complex -> Nicotinamide adenine dinucleotide phosphate + 2 2 4 6 trinitrotoluene Meisenheimer dihydride complex  (cytosol)

11. 2 4 6 trinitrotoluene extrusion pump
   H+ [periplasm] + 2 4 6 Trinitrotoluene [cytosol] -> H+ [cytosol] + 2 4 6 Trinitrotoluene [extracellular space]
   Genes: k141_156_24 and k141_53_27 and k141_97_16